Tetrahydrobiopterin metabolism in Staphylococcus aureus M0329
Subsystem of AGORA2 Staphylococcus aureus M0329, a genome-scale metabolic model of Staphylococcus aureus M0329, version 2.01. It holds 3 reactions and 2 genes.

1. 6, 7-Dihydropteridine Reductase (DHPR), EC 1.5.1.34
   6,7-dihydrobiopterin + proton + Nicotinamide adenine dinucleotide - reduced → Nicotinamide adenine dinucleotide + 5,6,7,8-tetrahydrobiopterin  (cytosol)
   Genes: SYI_RS16860

2. GTP Cyclohydrolase I (GTPCI), EC 3.5.4.16
   GTP + Water → 7,8-dihydroneopterin 3-triphosphate(4-) + Formate + proton  (cytosol)
   Genes: 1157022.3.510_2.peg

3. NADPH:6, 7-Dihydropteridine Oxidoreductase Ec:1.5.1.34 (r0398)
   6,7-dihydrobiopterin + proton + Nicotinamide adenine dinucleotide phosphate - reduced → Nicotinamide adenine dinucleotide phosphate + 5,6,7,8-tetrahydrobiopterin  (cytosol)
   Genes: SYI_RS16860

Genes: SYI_RS16860, 1157022.3.510_2.peg